One subsystem of EMBL GEMs Turicimonas muris YL45, a genome-scale metabolic model of Turicimonas muris YL45: 58 reactions and 2 genes.
The model file names no subsystems; reactions are grouped by the subsystem or pathway that their identifiers have in BiGG, VMH, KEGG or MetaCyc, so a group may be only a fragment of its pathway.

reaction | equation | compartment | EC | gene rule | PMID
3 hydroxyphenylacetic acid transport via diffusion extracellular to periplasm | 3 Hydroxyphenylacetic acid [extracellular space] <-> 3 Hydroxyphenylacetic acid [periplasm] | several | - | - | -
LalaDgluMdap (tripeptide) transport via diffusion (extracellular to periplasm) | L-alanine-D-glutamate-meso-2,6-diaminoheptanedioate [extracellular space] <-> L-alanine-D-glutamate-meso-2,6-diaminoheptanedioate [periplasm] | several | - | - | -
Acetate transport via diffusion (extracellular to periplasm) | Acetate [extracellular space] <-> Acetate [periplasm] | several | - | pal [WP_066594058_1] | -
Adenine transport via diffusion (extracellular to periplasm) | Adenine [extracellular space] <-> Adenine [periplasm] | several | - | - | -
Agmatine transport via diffusion (extracellular to periplasm) | Agmatine [extracellular space] <-> Agmatine [periplasm] | several | - | - | -
D-alanyl-D-alanine (DalaDala) transport via diffusion (extracellular to periplasm) | D-Alanyl-D-alanine [extracellular space] <-> D-Alanyl-D-alanine [periplasm] | several | - | - | -
GlcNAc-anhMurNAc transport via diffusion (extracellular to periplasm) | N-Acetyl-D-glucosamine(anhydrous)N-Acetylmuramic acid [extracellular space] <-> N-Acetyl-D-glucosamine(anhydrous)N-Acetylmuramic acid [periplasm] | several | - | - | -
Butyrate transport via diffusion (extracellular to periplasm) | Butyrate (n-C4:0) [extracellular space] <-> Butyrate (n-C4:0) [periplasm] | several | - | pal [WP_066594058_1] | -
Calcium (Ca+2) transport via diffusion (extracellular to periplasm) | Calcium [extracellular space] <-> Calcium [periplasm] | several | 3.6.3.8 | pal [WP_066594058_1] | -
Cadmium (Cd+2) transport via diffusion (extracellular to periplasm) | Cadmium [extracellular space] <-> Cadmium [periplasm] | several | - | pal [WP_066594058_1] | -
Chloride (Cl-1) transport via diffusion (extracellular to periplasm) | Chloride [extracellular space] <-> Chloride [periplasm] | several | - | pal [WP_066594058_1] | -
CO2 transport via diffusion (extracellular to periplasm) | CO2 [extracellular space] <-> CO2 [periplasm] | several | - | pal [WP_066594058_1] | -
Cobalt (Co+2) transport via diffusion (extracellular to periplasm) | Co2+ [extracellular space] <-> Co2+ [periplasm] | several | - | pal [WP_066594058_1] | -
Copper (Cu+2) transport via diffusion (extracellular to periplasm) | Cu2+ [extracellular space] <-> Cu2+ [periplasm] | several | - | pal [WP_066594058_1] | -
Decanoate transport via diffusion (extracellular to periplasm) | Decanoate (n-C10:0) [extracellular space] <-> Decanoate (n-C10:0) [periplasm] | several | - | - | -
Ethanol transport via diffusion (extracellular to periplasm) | Ethanol [extracellular space] <-> Ethanol [periplasm] | several | - | pal [WP_066594058_1] | -
Iron (II) transport via diffusion (extracellular to periplasm) | Fe2+ [extracellular space] <-> Fe2+ [periplasm] | several | - | pal [WP_066594058_1] | -
Iron (III) transport via diffusion (extracellular to periplasm) | Fe3+ [extracellular space] <-> Fe3+ [periplasm] | several | - | pal [WP_066594058_1] | -
Formate transport via diffusion (extracellular to periplasm) | Formate [extracellular space] <-> Formate [periplasm] | several | - | pal [WP_066594058_1] | -
Beta D-galactose transport via diffusion (extracellular to periplasm) | Beta D-Galactose [extracellular space] <-> Beta D-Galactose [periplasm] | several | - | - | -
D-glucuronat transport via diffusion (extracellular to periplasm) | D-Glucuronate [extracellular space] <-> D-Glucuronate [periplasm] | several | - | pal [WP_066594058_1] | -
L-glutamine transport via diffusion (extracellular to periplasm) | L-Glutamine [extracellular space] <-> L-Glutamine [periplasm] | several | - | - | -
Glycerol transport via diffusion (extracellular to periplasm) | Glycerol [extracellular space] <-> Glycerol [periplasm] | several | - | pal [WP_066594058_1] | -
Glycine transport via diffusion (extracellular to periplasm) | Glycine [extracellular space] <-> Glycine [periplasm] | several | - | - | -
H2O transport via diffusion (extracellular to periplasm) | H2O [extracellular space] <-> H2O [periplasm] | several | - | pal [WP_066594058_1] or WP_084081398.1 (can also be spontaneous) | -
Hydrogen transport via diffusion (extracellular to periplasm) | H2 [extracellular space] <-> H2 [periplasm] | several | - | pal [WP_066594058_1] | -
Proton transport via diffusion (extracellular to periplasm) | H+ [extracellular space] <-> H+ [periplasm] | several | - | pal [WP_066594058_1] | -
Hypoxanthine transport via diffusion (extracellular to periplasm) | Hypoxanthine [extracellular space] <-> Hypoxanthine [periplasm] | several | - | pal [WP_066594058_1] | -
L-isoleucine transport via diffusion (extracellular to periplasm) | L-Isoleucine [extracellular space] <-> L-Isoleucine [periplasm] | several | - | pal [WP_066594058_1] | -
Potassium transport via diffusion (extracellular to periplasm) | Potassium [extracellular space] <-> Potassium [periplasm] | several | - | pal [WP_066594058_1] | -
L-leucine transport via diffusion (extracellular to periplasm) | L-Leucine [extracellular space] <-> L-Leucine [periplasm] | several | - | pal [WP_066594058_1] | -
L-lysine transport via diffusion (extracellular to periplasm) | L-Lysine [extracellular space] <-> L-Lysine [periplasm] | several | - | pal [WP_066594058_1] | -
D-Malate transport via diffusion (extracellular to periplasm) | D-Malate [extracellular space] <-> D-Malate [periplasm] | several | - | - | -
Methanol transport via diffusion (extracellular to periplasm) | Methanol [extracellular space] <-> Methanol [periplasm] | several | - | pal [WP_066594058_1] | -
L-methionine transport via diffusion (extracellular to periplasm) | L-Methionine [extracellular space] <-> L-Methionine [periplasm] | several | - | - | -
Magnesium (Mg+2) transport via diffusion (extracellular to periplasm) | Magnesium [extracellular space] <-> Magnesium [periplasm] | several | - | pal [WP_066594058_1] | -
Manganese (Mn+2) transport via diffusion (extracellular to periplasm) | Mn2+ [extracellular space] <-> Mn2+ [periplasm] | several | - | pal [WP_066594058_1] | -
Sodium transport via diffusion (extracellular to periplasm) | Sodium [extracellular space] <-> Sodium [periplasm] | several | - | pal [WP_066594058_1] | -
Ammonia transport via diffusion (extracellular to periplasm) | Ammonium [extracellular space] <-> Ammonium [periplasm] | several | - | pal [WP_066594058_1] (can also be spontaneous) | -
Nickel transport via diffusion (extracellular to periplasm) | Nickel [extracellular space] <-> Nickel [periplasm] | several | - | pal [WP_066594058_1] | -
Nitrite transport via diffusion (extracellular to periplasm) | Nitrite [extracellular space] <-> Nitrite [periplasm] | several | - | pal [WP_066594058_1] | -
Nitrate transport via diffusion (extracellular to periplasm) | Nitrate [extracellular space] <-> Nitrate [periplasm] | several | - | pal [WP_066594058_1] | -
Oxaloacetate transport via diffusion extracellular to periplasm | Oxaloacetate [extracellular space] <-> Oxaloacetate [periplasm] | several | 5.3.2.2 | - | -
Octanoate transport via diffusion (extracellular to periplasm) | Octanoate (n-C8:0) [extracellular space] <-> Octanoate (n-C8:0) [periplasm] | several | - | - | -
Ornithine transport via diffusion (extracellular to periplasm) | Ornithine [extracellular space] <-> Ornithine [periplasm] | several | - | - | -
Orotate transport via diffusion (extracellular to periplasm) | Orotate [extracellular space] <-> Orotate [periplasm] | several | - | - | -
Phosphate transport via diffusion (extracellular to periplasm) | Phosphate [extracellular space] <-> Phosphate [periplasm] | several | - | pal [WP_066594058_1] | -
Propionate transport via diffusion | Propionate (n-C3:0) [extracellular space] <-> Propionate (n-C3:0) [periplasm] | several | - | pal [WP_066594058_1] | -
L-Prolinylglycine transport via diffusion (extracellular to periplasm) | L-Prolinylglycine [extracellular space] <-> L-Prolinylglycine [periplasm] | several | - | - | -
Pyruvate transport via diffusion (extracellular to periplasm) | Pyruvate [extracellular space] <-> Pyruvate [periplasm] | several | - | pal [WP_066594058_1] | -
Ribose transport via diffusion (extracellular to periplasm) | D-Ribose [extracellular space] <-> D-Ribose [periplasm] | several | - | - | -
L-serine transport via diffusion (extracellular to periplasm) | L-Serine [extracellular space] <-> L-Serine [periplasm] | several | - | - | -
Sulfate transport via diffusion (extracellular to periplasm) | Sulfate [extracellular space] <-> Sulfate [periplasm] | several | - | pal [WP_066594058_1] | -
D-tartrate transport via diffusion (extracellular to periplasm) | D-tartrate [extracellular space] <-> D-tartrate [periplasm] | several | - | - | -
L-tryptophan transport via diffusion (extracellular to periplasm) | L-Tryptophan [extracellular space] <-> L-Tryptophan [periplasm] | several | - | - | -
Uracil transport via diffusion (extracellular to periplasm) | Uracil [extracellular space] <-> Uracil [periplasm] | several | - | - | -
L-valine transport via diffusion (extracellular to periplasm) | L-Valine [extracellular space] <-> L-Valine [periplasm] | several | - | pal [WP_066594058_1] | -
Zinc (Zn+2) transport via diffusion (extracellular to periplasm) | Zinc [extracellular space] <-> Zinc [periplasm] | several | - | pal [WP_066594058_1] | -

Genes: pal, WP_084081398.1

Subsystem: Transport, Outer Membrane Porin